Lysine biosynthesis in Clostridium tyrobutyricum UC7086
Subsystem of Clostridium_tyrobutyricum_UC7086_SEED_model (marcelo-nd/bacarena_DF), a genome-scale metabolic model of Clostridium tyrobutyricum UC7086. It holds 9 reactions and 8 genes.
The model file names no subsystems; reactions are grouped by the subsystem or pathway that their identifiers have in BiGG, VMH, KEGG or MetaCyc, so a group may be only a fragment of its pathway.

1. Acetyl-L,L-diaminopimelate aminotransferase, EC 2.6.1.-
   2-Oxoglutarate + N-acetyl-LL-2,6-diaminopimelate <-> L-Glutamate + L-2-Acetamido-6-oxopimelate  (cytosol_0)
   Genes: fig|1212547.3.peg.782 or fig|1212547.3.peg.591

2. Acetyl-CoA:L-2,3,4,5-tetrahydrodipicolinate N2-acetyltransferase, EC 2.3.1.89
   H2O + Acetyl-CoA + tetrahydrodipicolinate <-> CoA + L-2-Acetamido-6-oxopimelate  (cytosol_0)
   Genes: fig|1212547.3.peg.776

3. N6-Acetyl-LL-2,6-diaminoheptanedioate amidohydrolase, EC 3.5.1.47
   H2O + N-acetyl-LL-2,6-diaminopimelate <-> Acetate + LL-2,6-Diaminopimelate  (cytosol_0)
   Genes: fig|1212547.3.peg.165

4. LL-2,6-Diaminoheptanedioate 2-epimerase, EC 5.1.1.7
   LL-2,6-Diaminopimelate <-> meso-2,6-Diaminopimelate  (cytosol_0)
   Genes: fig|1212547.3.peg.384

5. UDP N acetylmuramoyl L alanyl D glutamate L meso 2 6 diaminoheptanedioate gamma ligase ADP forming, EC 6.3.2.13
   ATP + meso-2,6-Diaminopimelate + UDP-N-acetylmuramoyl-L-alanyl-D-glutamate -> ADP + Phosphate + H+ + UDP-N-acetylmuramoyl-L-alanyl-D-gamma-glutamyl-meso-2-6-diaminopimelate  (cytosol_0)
   Genes: fig|1212547.3.peg.405

6. UDP N acetylmuramoyl L alanyl D glutamyl meso 2 6 diaminoheptanedioate D alanyl D alanine ligaseADP forming, EC 6.3.2.10, 6.3.2.15
   UDP-N-acetylmuramoyl-L-alanyl-D-gamma-glutamyl-meso-2-6-diaminopimelate + ATP + Ala-Ala -> Phosphate + UDP-N-acetylmuramoyl-L-alanyl-D-glutamyl-6-carboxy-L-lysyl-D-alanyl- D-alanine + ADP + H+  (cytosol_0)
   Genes: unknown gene

7. meso 2 6 diaminoheptanedioate carboxy lyase L lysine forming, EC 4.1.1.20
   H+ + meso-2,6-Diaminopimelate <-> CO2 + L-Lysine  (cytosol_0)
   Genes: fig|1212547.3.peg.1098

8. rxn03012, EC 3.5.99.-
   L-2-Amino-6-oxopimelate -> H2O + H+ + tetrahydrodipicolinate  (cytosol_0)
   Genes: unknown gene

9. acetyl CoA 2 oxoglutarate C acetyltransferase thioester hydrolysing carboxymethyl forming, EC 2.3.3.14, 4.1.3.21
   H2O + Acetyl-CoA + 2-Oxoglutarate -> CoA + H+ + Homocitrate  (cytosol_0)
   Genes: fig|1212547.3.peg.960

Genes: fig|1212547.3.peg.782, fig|1212547.3.peg.591, fig|1212547.3.peg.776, fig|1212547.3.peg.384, fig|1212547.3.peg.165, fig|1212547.3.peg.405, fig|1212547.3.peg.1098, fig|1212547.3.peg.960